Glycerolipid metabolism in an organism or community that the file does not name
Subsystem of gapfilled_cpd11461_c0 (C-CoMP-STC/GEM-mit1002), a genome-scale metabolic model of an organism or community that the file does not name. It holds 5 reactions and 8 genes.
The model file names no subsystems; reactions are grouped by the subsystem or pathway that their identifiers have in BiGG, VMH, KEGG or MetaCyc, so a group may be only a fragment of its pathway.

1. ATP:glycerol 3-phosphotransferase (rxn00615_c0), EC 2.7.1.30
   ATP + Glycerol -> ADP + H+ + Glycerol-3-phosphate  (cytosol)
   Genes: 191

2. Glycerol:NAD+ oxidoreductase (rxn00763_c0), EC 1.1.1.-, 1.1.1.1, 1.1.1.21
   NAD + Glycerol <-> NADH + H+ + D-Glyceraldehyde  (cytosol)
   Genes: 616 or 1394 or 3149 or 358 or 1446

3. D-Glyceraldehyde:NAD+ oxidoreductase (rxn01286_c0), EC 1.2.1.3
   H2O + NAD + D-Glyceraldehyde -> NADH + 2 H+ + Glycerate  (cytosol)
   Genes: 517 or 3212

4. propane-1,3-diol:NAD+ 1-oxidoreductase (rxn02235_c0), EC 1.1.1.202
   NAD + 1,3-Propanediol <-> NADH + H+ + 3-Hydroxypropanal  (cytosol)

5. glycerol:NAD+ 2-oxidoreductase (rxn00762_c0), EC 1.1.1.6
   NAD + Glycerol <-> NADH + H+ + Glycerone  (cytosol)

Genes: 191, 616, 1394, 3149, 358, 1446, 517, 3212